Glycine cleavage system in Vibrio vulnificus YJ016
Subsystem of Vibrio vulnificus YJ016 SEED model (ModelSEED/ProjectNotebooks), a genome-scale metabolic model of Vibrio vulnificus YJ016. It holds 3 reactions and 4 genes.

- Glycine + H+ + Lipoylprotein => CO2 + S-Aminomethyldihydrolipoylprotein in the cytosol. glycine:lipoylprotein oxidoreductase (decarboxylating and (EC 1.4.4.2), encoded by peg.4018.
- Tetrahydrofolate + S-Aminomethyldihydrolipoylprotein => NH3 + 5-10-Methylenetetrahydrofolate + Dihydrolipolprotein in the cytosol. S-aminomethyldihydrolipoylprotein:(6S)-tetrahydrofolate (EC 2.1.2.10), encoded by peg.4019 and peg.4023.
- NAD + Dihydrolipolprotein <=> NADH + H+ + Lipoylprotein in the cytosol. dihydrolipoylprotein:NAD+ oxidoreductase (EC 1.8.1.4), encoded by peg.2376 or (peg.4018 and peg.4019) or peg.4019.

Genes: peg.4018, peg.4019, peg.4023, peg.2376